Ubiquinone and other terpenoid-quinone biosynthesis,Phylloquinone biosynthesis,MetaCyc:2-carboxy-1,4-naphthoquinol biosynthesis,MetaCyc:1,4-dihydroxy-2-naphthoate biosynthesis II (plants) in Arabidopsis thaliana
Subsystem of ArabidopsisCoreModel (emilpaulitz/PCM), a genome-scale metabolic model of Arabidopsis thaliana. It holds 4 reactions and 1 gene.

1. 2-succinyl-5-enolpyruvyl-6-hydroxy-3-cyclohexene-1-carboxylate synthase, EC 2.2.1.9
   2 H+ + 2-Oxoglutarate + Isochorismate -> CO2 + 2-Succinyl-5-enolpyruvyl-6-hydroxy-3-cyclohexene-1-carboxylate  (chloroplast)
   Genes: At1g68890/At1g68900
   KEGG R08165
   Note: Imported from aragem model, gpr from Uniprot

2. 2-succinyl-6-hydroxy-2,4-cyclohexadiene-1-carboxylate synthase, EC 4.2.99.20
   2-Succinyl-5-enolpyruvyl-6-hydroxy-3-cyclohexene-1-carboxylate -> H+ + Pyruvate + (1R,6R)-6-Hydroxy-2-succinylcyclohexa-2,4-diene-1-carboxylate  (chloroplast)
   Genes: At1g68890/At1g68900
   KEGG R08166
   Note: Imported from aragem model, gpr from Uniprot

3. (1R,6R)-6-hydroxy-2-succinylcyclohexa-2,4-diene-1-carboxylate hydrolyase (2-succinylbenzoate-forming), EC 4.2.1.113
   (1R,6R)-6-Hydroxy-2-succinylcyclohexa-2,4-diene-1-carboxylate -> H2O + 2-Succinylbenzoate  (chloroplast)
   Genes: At1g68890/At1g68900
   KEGG R04031
   Note: Imported from aragem model, gpr from Uniprot

4. 4-(2-carboxyphenyl)-4-oxobutanoyl-CoA dehydratase (cyclizing), EC 4.1.3.36
   2-Succinylbenzoyl-CoA -> H2O + 1,4-Dihydroxy-2-naphthoyl-CoA  (chloroplast)
   KEGG R07263
   Note: Evidence and GPR from Uniprot or BRENDA